JX_bin_36_pep (JianfengLiu1/Biohydrogen_GEMs_iMeta): Reactions with no subsystem
Organism: an organism or community that the file does not name
137 reactions and 5 genes.

1. Anthranilate synthase (NH3) (ANSN)
   Chorismate + Ammonia => Anthranilate + H2O + Pyruvate  (cytosol)
   Genes: JX_bin_36_GM000216

2. Catalase  periplasm (CATpp)
   2 Hydrogen peroxide => 2 H2O + O2  (periplasm)

3. Cysteine lyase (nadph) (CYSLY3)
   L-Cysteine + H+ + NADPH => L-Alanine + Hydrogen sulfide + NADP+  (cytosol)
   Genes: JX_bin_36_GM000918

4. Biomass reaction (Growth)
   0.000223 10-Formyltetrahydrofolate + 0.513689 L-Alanine + 0.000223 S-Adenosyl-L-methionine + 0.295792 L-Arginine + 0.241055 L-Asparagine + 0.241055 L-Aspartate + 54.1248 ATP + 0.005205 Calcium + 0.005205 Chloride + 0.000576 CoA + 0.0001 Co2+ + 0.133508 CTP + 0.000709 Copper + 0.09158 L-Cysteine + 0.026166 DATP + 0.027017 DCTP + 0.027017 DGTP + 0.026166 DTTP + 0.000223 FAD + 0.006715 Fe2+ + 0.007808 Iron (Fe3+) + 0.26316 L-Glutamine + 0.26316 L-Glutamate + 0.612638 Glycine + 0.215096 GTP + 48.6015 H2O + 0.094738 L-Histidine + 0.290529 L-Isoleucine + 0.195193 Potassium + 0.450531 L-Leucine + 0.343161 L-Lysine + 0.153686 L-Methionine + 0.008675 Magnesium + 0.000223 5,10-Methylenetetrahydrofolate + 0.000691 Manganese + 0.0001 Menaquinol 8 + 0.001831 NAD+ + 0.000447 NADP+ + 0.185265 L-Phenylalanine + 0.221055 L-Proline + 0.000223 Pyridoxal 5'-phosphate + 0.000223 Riboflavin C17H20N4O6 + 0.215792 L-Serine + 0.004338 Sulfate + 0.000223 5,6,7,8-Tetrahydrofolate + 0.000223 Thiamine diphosphate + 0.253687 L-Threonine + 0.056843 L-Tryptophan + 0.137896 L-Tyrosine + 0.1 Undecaprenyl-diphospho-N-acetylmuramoyl-(N-acetylglucosamine)-L-ala-D-glu-meso-2,6-diaminopimeloyl-D-ala-D-ala + 0.144104 UTP + 0.423162 L-Valine + 0.000341 Zinc => 53.95 ADP + 53.95 H+ + 53.9457 Phosphate + 0.773903 Diphosphate  (cytosol)

5. 1 4 dihydroxy 2 naphthoate octaprenyltransferase (DHNAOT_1)
   1,4-Dihydroxy-2-naphthoate + NAD+ + All-trans-Octaprenyl diphosphate => 2-Demethylmenaquinone 8 + CO2 + NADH + Diphosphate  (cytosol)

6. Aldose 1 epimerase (GALM)
   D-Galactose <=> Alpha D galactose  (cytosol)

7. Galactokinase (GALK2)
   Alpha D galactose + ATP => ADP + Alpha-D-Galactose 1-phosphate + H+  (cytosol)
   Genes: JX_bin_36_GM001107

8. Glutamine synthetase (GLNS_1)
   ATP + L-Glutamate + Ammonia => ADP + L-Glutamine + Phosphate  (cytosol)
   Genes: JX_bin_36_GM000855

9. MTAM_1
   5-Formyltetrahydrofolate + H+ <=> H2O + 5,10-Methenyltetrahydrofolate  (cytosol)

10. NADH oxidase (NOX), EC 1.6.3.1, 1.6.3.3
   H+ + NADH + O2 => Hydrogen peroxide + NAD+  (cytosol)
   Genes: JX_bin_36_GM001224

11. Aromatic amino acid aminotransferase tryptophan (aratry2)
   (S)-3-Methyl-2-oxopentanoate + L-Tryptophan <=> L-Isoleucine + Indolepyruvate  (cytosol)

12. Aromatic amino acid aminotransferase tyrosine (aratyr3)
   Phenylpyruvate + L-Tyrosine <=> 3-(4-Hydroxyphenyl)pyruvate + L-Phenylalanine  (cytosol)

13. (S)-Propane-1,2-diol exchange (EX_12ppd__S_e)
   (S)-Propane-1,2-diol <=>  (extracellular space)

14. 2-Dehydro-3-deoxy-D-gluconate exchange (EX_2ddglcn_e)
   2-Dehydro-3-deoxy-D-gluconate <=>  (extracellular space)

15. 4-Amino-5-hydroxymethyl-2-methylpyrimidin e exchange (EX_4ahmmp_e)
   4-Amino-5-hydroxymethyl-2-methylpyrimidine <=>  (extracellular space)

16. 4-Hydroxy-benzyl alcohol exchange (EX_4hba_e)
   4-Hydroxy-benzyl alcohol <=>  (extracellular space)

17. L-alanine-D-glutamate-meso-2,6-diaminoheptanedioate-D-alanine exchange (EX_LalaDgluMdapDala_e)
   L-alanine-D-glutamate-meso-2,6-diaminoheptanedioate-D-alanine <=>  (extracellular space)

18. L-alanine-D-glutamate-meso-2,6-diaminoheptanedioate exchange (EX_LalaDgluMdap_e)
   L-alanine-D-glutamate-meso-2,6-diaminoheptanedioate <=>  (extracellular space)

19. Alpha L Arabinan exchange (EX_Larab_e)
   Alpha L Arabinan <=>  (extracellular space)

20. Acetaldehyde exchange (EX_acald_e)
   Acetaldehyde <=>  (extracellular space)

21. N-Acetyl-D-glucosamine exchange (EX_acgam_e)
   N-Acetyl-D-glucosamine <=>  (extracellular space)

22. EX actn R LPAREN e RPAREN (EX_actn__R_e)
   R Acetoin <=>  (extracellular space)

23. L-Alanine exchange (EX_ala__L_e)
   L-Alanine <=>  (extracellular space)

24. N-Acetyl-D-glucosamine(anhydrous)N-Acetylmuramic acid exchange (EX_anhgm_e)
   N-Acetyl-D-glucosamine(anhydrous)N-Acetylmuramic acid <=>  (extracellular space)

25. L-Arabinose exchange (EX_arab__L_e)
   L-Arabinose <=>  (extracellular space)

26. 4-Hydroxy-benzyl alcohol exchange (EX_arbt6p_e)
   Arbutin 6-phosphate <=>  (extracellular space)

27. Arbutin exchange (EX_arbt_e)
   Arbutin <=>  (extracellular space)

28. L-Arginine exchange (EX_arg__L_e)
   L-Arginine <=>  (extracellular space)

29. L-Asparagine exchange (EX_asn__L_e)
   L-Asparagine <=>  (extracellular space)

30. L-Aspartate exchange (EX_asp__L_e)
   L-Aspartate <=>  (extracellular space)

31. Biotin exchange (EX_btn_e)
   Biotin <=>  (extracellular space)

32. Benzoate exchange (EX_bz_e)
   Benzoate <=>  (extracellular space)

33. Calcium exchange (EX_ca2_e), EC 3.6.3.8
   Calcium <=>  (extracellular space)

34. Cellulose (n=4 repeating units) exchange (EX_cell4_e)
   Cellulose (n=4 repeating units) <=>  (extracellular space)

35. Cellulose (n=6 repeating units) exchange (EX_cell6_e)
   Cellulose (n=6 repeating units) <=>  (extracellular space)

36. Cys-Gly exchange (EX_cgly_e)
   Cys Gly <=>  (extracellular space)

37. Choline exchange (EX_chol_e)
   Choline <=>  (extracellular space)

38. Citrate exchange (EX_cit_e)
   Citrate <=>  (extracellular space)

39. Chloride exchange (EX_cl_e)
   Chloride <=>  (extracellular space)

40. Carboxymycobactin T  R8 carbon  final carbon is carboxyl group  exchange (EX_cmcbtt_e)
   Carboxymycobactin T (R=8 carbon, final carbon is carboxyl group) <=>  (extracellular space)

41. CO2 exchange (EX_co2_e)
   CO2 <=>  (extracellular space)

42. EX co LPAREN e RPAREN (EX_co_e)
   Carbon monoxide <=>  (extracellular space)

43. EX coa LPAREN e RPAREN (EX_coa_e)
   CoA <=>  (extracellular space)

44. Co2+ exchange (EX_cobalt2_e)
   Co2+ <=>  (extracellular space)

45. Cu2+ exchange (EX_cu2_e)
   Copper <=>  (extracellular space)

46. L-Cysteine exchange (EX_cys__L_e)
   L-Cysteine <=>  (extracellular space)

47. Ethanol exchange (EX_etoh_e)
   Ethanol <=>  (extracellular space)

48. Exchange of Flavin adenine dinucleotide oxidized (EX_fad_e)
   FAD <=>  (extracellular space)

49. Iron III  chelated carboxymycobactin T  R8 carbon  final carbon is carboxyl group  exchange (EX_fcmcbtt_e)
   Iron(III) chelated carboxymycobactin T (R=8 carbon, final carbon is carboxyl group) <=>  (extracellular space)

50. Fe2+ exchange (EX_fe2_e)
   Fe2+ <=>  (extracellular space)

51. Fe3+ exchange (EX_fe3_e)
   Iron (Fe3+) <=>  (extracellular space)

52. Fe(III)dicitrate exchange (EX_fe3dcit_e)
   Fe(III)dicitrate <=>  (extracellular space)

53. Ferrypyoverdine  P putida KT2440 specific  exchange (EX_fe3pyovd_kt_e)
   Ferrypyoverdine P putida KT2440 specific <=>  (extracellular space)

54. EX fol LPAREN e RPAREN (EX_fol_e)
   Folate <=>  (extracellular space)

55. D-Fructose exchange (EX_fru_e)
   D-Fructose <=>  (extracellular space)

56. Beta D-Galactose exchange (EX_gal_bD_e)
   Beta D-Galactose <=>  (extracellular space)

57. D-Galactose exchange (EX_gal_e)
   D-Galactose <=>  (extracellular space)

58. D-Glucosamine exchange (EX_gam_e)
   D-Glucosamine <=>  (extracellular space)

59. Glycolaldehyde exchange (EX_gcald_e)
   Glycolaldehyde <=>  (extracellular space)

60. D-Glucose exchange (EX_glc__D_e)
   D-Glucose <=>  (extracellular space)

61. L-Glutamine exchange (EX_gln__L_e)
   L-Glutamine <=>  (extracellular space)

62. L-Glutamate exchange (EX_glu__L_e)
   L-Glutamate <=>  (extracellular space)

63. Beta-1,3/1,4-glucan (Barley, n=4, Glc beta1->3,4 Glc) exchange (EX_glucan4_e)
   Beta-1,3/1,4-glucan (Barley, n=4, Glc beta1->3,4 Glc) <=>  (extracellular space)

64. Beta-1,3/1,4-glucan (Barley, n=6, Glc beta1->3,4 Glc) exchange (EX_glucan6_e)
   Beta-1,3/1,4-glucan (Barley, n=6, Glc beta1->3,4 Glc) <=>  (extracellular space)

65. Glycine exchange (EX_gly_e)
   Glycine <=>  (extracellular space)

66. Glycine betaine exchange (EX_glyb_e)
   Glycine betaine <=>  (extracellular space)

67. Reduced glutathione exchange (EX_gthrd_e)
   Reduced glutathione <=>  (extracellular space)

68. Guanine exchange (EX_gua_e)
   Guanine <=>  (extracellular space)

69. H2 exchange (EX_h2_e)
   Hydrogen <=>  (extracellular space)

70. Hydrogen peroxide exchange (EX_h2o2_e)
   Hydrogen peroxide <=>  (extracellular space)

71. H2O exchange (EX_h2o_e)
   H2O <=>  (extracellular space)

72. Hydrogen sulfide exchange (EX_h2s_e)
   Hydrogen sulfide <=>  (extracellular space)

73. H+ exchange (EX_h_e)
   H+ <=>  (extracellular space)

74. L-Histidine exchange (EX_his__L_e)
   L-Histidine <=>  (extracellular space)

75. EX_ibtol_e
   Isobutanol <=>  (extracellular space)

76. L-Isoleucine exchange (EX_ile__L_e)
   L-Isoleucine <=>  (extracellular space)

77. Myo-Inositol exchange (EX_inost_e)
   Myo-Inositol <=>  (extracellular space)

78. EX_istfrnA_e
   Iron bound extracellular staphyloferrin A <=>  (extracellular space)

79. EX_istfrnB_e
   Iron bound extracellular staphyloferrin B <=>  (extracellular space)

80. K+ exchange (EX_k_e)
   Potassium <=>  (extracellular space)

81. Lactose exchange (EX_lcts_e)
   Lactose <=>  (extracellular space)

82. L-Leucine exchange (EX_leu__L_e)
   L-Leucine <=>  (extracellular space)

83. Laminaribiose exchange (EX_lmn2_e)
   Laminaribiose <=>  (extracellular space)

84. L-Lysine exchange (EX_lys__L_e)
   L-Lysine <=>  (extracellular space)

85. L-Malate exchange (EX_mal__L_e)
   L-Malate <=>  (extracellular space)

86. Maltose exchange (EX_malt_e)
   Maltose <=>  (extracellular space)

87. Maltohexaose exchange (EX_malthx_e)
   Maltohexaose <=>  (extracellular space)

88. Maltotriose exchange (EX_malttr_e)
   Maltotriose <=>  (extracellular space)

89. D-Mannose exchange (EX_man_e)
   D-Mannose <=>  (extracellular space)

90. Melibiose exchange (EX_melib_e)
   Melibiose <=>  (extracellular space)

91. Methanol exchange (EX_meoh_e)
   Methanol <=>  (extracellular space)

92. D-Methionine exchange (EX_met__D_e)
   D-Methionine <=>  (extracellular space)

93. L-Methionine exchange (EX_met__L_e)
   L-Methionine <=>  (extracellular space)

94. Mg exchange (EX_mg2_e)
   Magnesium <=>  (extracellular space)

95. Mn2+ exchange (EX_mn2_e)
   Manganese <=>  (extracellular space)

96. D-Mannitol exchange (EX_mnl_e)
   D-Mannitol <=>  (extracellular space)

97. Methanesulfonate exchange (EX_mso3_e)
   Methanesulfonate <=>  (extracellular space)

98. Nicotinate exchange (EX_nac_e)
   Nicotinate <=>  (extracellular space)

99. Ammonia exchange (EX_nh4_e)
   Ammonium <=>  (extracellular space)

100. NMN exchange (EX_nmn_e)
   NMN <=>  (extracellular space)

101. Nitrite exchange (EX_no2_e)
   Nitrite <=>  (extracellular space)

102. O2 exchange (EX_o2_e)
   O2 <=>  (extracellular space)

103. Octadecenoate (n-C18:1) exchange (EX_ocdcea_e)
   Octadecenoate (n-C18:1) <=>  (extracellular space)

104. L-Phenylalanine exchange (EX_phe__L_e)
   L-Phenylalanine <=>  (extracellular space)

105. Protoheme exchange (EX_pheme_e)
   Protoheme <=>  (extracellular space)

106. Phosphate exchange (EX_pi_e)
   Phosphate <=>  (extracellular space)

107. (R)-Pantothenate exchange (EX_pnto__R_e)
   (R)-Pantothenate <=>  (extracellular space)

108. Propionate exchange (EX_ppa_e)
   Propionate (n-C3:0) <=>  (extracellular space)

109. Propanoyl phosphate exchange (EX_ppap_e)
   Propanoyl phosphate <=>  (extracellular space)

110. L-Proline exchange (EX_pro__L_e)
   L-Proline <=>  (extracellular space)

111. Putrescine exchange (EX_ptrc_e)
   Putrescine <=>  (extracellular space)

112. Pyoverdine  P putida specific  exchange (EX_pyovd_kt_e)
   Pyoverdine P putida specific <=>  (extracellular space)

113. Riboflavin exchange (EX_ribflv_e)
   Riboflavin C17H20N4O6 <=>  (extracellular space)

114. L-Rhamnose exchange (EX_rmn_e)
   L-Rhamnose <=>  (extracellular space)

115. L-Serine exchange (EX_ser__L_e)
   L-Serine <=>  (extracellular space)

116. Sulfite exchange (EX_so3_e)
   Sulfite <=>  (extracellular space)

117. Sulfate exchange (EX_so4_e)
   Sulfate <=>  (extracellular space)

118. Spermidine exchange (EX_spmd_e)
   Spermidine <=>  (extracellular space)

119. EX_stfrnA_e
   Staphyloferrin A <=>  (extracellular space)

120. EX_stfrnB_e
   Staphyloferrin B <=>  (extracellular space)

121. Succinate exchange (EX_succ_e)
   Succinate <=>  (extracellular space)

122. Taurine exchange (EX_taur_e)
   Taurine <=>  (extracellular space)

123. Thiamin exchange (EX_thm_e)
   Thiamin <=>  (extracellular space)

124. L-Threonine exchange (EX_thr__L_e)
   L-Threonine <=>  (extracellular space)

125. Thymine exchange (EX_thym_e)
   Thymine <=>  (extracellular space)

126. EX_tmam_e
   Trimethylamine <=>  (extracellular space)

127. Trehalose exchange (EX_tre_e)
   Trehalose <=>  (extracellular space)

128. L-Tryptophan exchange (EX_trp__L_e)
   L-Tryptophan <=>  (extracellular space)

129. L-Tyrosine exchange (EX_tyr__L_e)
   L-Tyrosine <=>  (extracellular space)

130. Undecaprenyl diphosphate exchange (EX_udcpdp_e)
   Undecaprenyl diphosphate <=>  (extracellular space)

131. Undecaprenyl phosphate exchange (EX_udcpp_e)
   Undecaprenyl phosphate <=>  (extracellular space)

132. Uracil exchange (EX_ura_e)
   Uracil <=>  (extracellular space)

133. Urea exchange (EX_urea_e)
   Urea <=>  (extracellular space)

134. L-Valine exchange (EX_val__L_e)
   L-Valine <=>  (extracellular space)

135. Xylotriose exchange (EX_xyl3_e)
   Xylotriose <=>  (extracellular space)

136. Xylobiose exchange (EX_xylb_e)
   Xylobiose <=>  (extracellular space)

137. Zinc exchange (EX_zn2_e)
   Zinc <=>  (extracellular space)

Genes: JX_bin_36_GM000216, JX_bin_36_GM000918, JX_bin_36_GM001107, JX_bin_36_GM000855, JX_bin_36_GM001224